One subsystem of 749219.3 (emmamglass/Bacterial_Pathogens_GENRE_Database), a genome-scale metabolic model of Moraxella catarrhalis RH4: 5 reactions and 3 genes.
The model file names no subsystems; reactions are grouped by the subsystem or pathway that their identifiers have in BiGG, VMH, KEGG or MetaCyc, so a group may be only a fragment of its pathway.
Gene identifiers with a prefix, such as mct:MCR_0464, appear to be sequence matches in KEGG and can belong to other species.

1. 6-Methylthiopurine 5'-Monophosphate Ribonucleotide:Diphosphate Phospho-D-Ribosyltransferase, EC 2.4.2.8
   6-Methylmercaptopurine + PRPP ⇌ 6-Methylthioinosine-5'-monophosphate + PPi + H+  (cytosol)
   Genes: mct:MCR_0464

2. 6-Thioinosine 5'-Monophosphate:Diphosphate Phospho-D-Ribosyltransferase, EC 2.4.2.8
   Mercaptopurine + PRPP ⇌ 6-Thioinosine 5'-monophosphate + PPi + H+  (cytosol)
   Genes: mct:MCR_0464

3. 6-thioinosine 5'-monophosphate:NAD+ oxidoreductase, EC 1.1.1.205
   H2O + NAD + 6-Thioinosine 5'-monophosphate ⇌ 6-Thioxanthine 5'-monophosphate + NADH + H+  (cytosol)
   Genes: mct:MCR_0491

4. 6-Thioxanthine 5'-Monophosphate:L-Glutamine Amido-Ligase (Amp-Forming), EC 6.3.5.2
   6-Thioxanthine 5'-monophosphate + H2O + ATP + L-Glutamine ⇌ 6-Thioguanosine monophosphate + PPi + AMP + L-Glutamate + 3 H+  (cytosol)
   Genes: mct:MCR_0006

5. 6-Thioguanosine Monophosphate:Diphosphate Phospho-D-Ribosyltransferase, EC 2.4.2.8
   Thioguanine + PRPP ⇌ PPi + H+ + 6-Thioguanosine monophosphate  (cytosol)
   Genes: mct:MCR_0464

Genes: mct:MCR_0006, mct:MCR_0464, mct:MCR_0491

Subsystem: Drug metabolism - other enzymes